Cardiolipin Biosynthesis CL(11:0/i-12:0/i-12:0/a-21:0) (SMP0613751)

Organism: Rattus norvegicus
Category: Metabolite Pathway / Metabolic
Propagated by homology from SMP0186948

Description:
Cardiolipin (CL) is an important component of the inner mitochondrial membrane where it constitutes about 20% of the total lipid composition. It is essential for the optimal function of numerous enzymes that are involved in mitochondrial energy metabolism (Wikipedia). Cardiolipin biosynthesis occurs mainly in the mitochondria, but there also exists an alternative synthesis route for CDP-diacylglycerol that takes place in the endoplasmic reticulum. This second route may supplement this pathway. All membrane-localized enzymes are coloured dark green in the image. First, dihydroxyacetone phosphate (or glycerone phosphate) from glycolysis is used by the cytosolic enzyme glycerol-3-phosphate dehydrogenase [NAD(+)] to synthesize sn-glycerol 3-phosphate. Second, the mitochondrial outer membrane enzyme glycerol-3-phosphate acyltransferase esterifies an acyl-group to the sn-1 position of sn-glycerol 3-phosphate to form 1-acyl-sn-glycerol 3-phosphate (lysophosphatidic acid or LPA). Third, the enzyme 1-acyl-sn-glycerol-3-phosphate acyltransferase converts LPA into phosphatidic acid (PA or 1,2-diacyl-sn-glycerol 3-phosphate) by esterifying an acyl-group to the sn-2 position of the glycerol backbone. PA is then transferred to the inner mitochondrial membrane to continue cardiolipin synthesis. Fourth, magnesium-dependent phosphatidate cytidylyltransferase catalyzes the conversion of PA into CDP-diacylglycerol. Fifth, CDP-diacylglycerol--glycerol-3-phosphate 3-phosphatidyltransferase synthesizes phosphatidylglycerophosphate (PGP). Sixth, phosphatidylglycerophosphatase and protein-tyrosine phosphatase dephosphorylates PGP to form phosphatidylglycerol (PG). Last, cardiolipin synthase catalyzes the synthesis of cardiolipin by transferring a phosphatidyl group from a second CDP-diacylglycerol to PG. It requires a divalent metal cation cofactor.

References:
PMID 15057822, PMID 22673903, PMID 15489334, PMID 15632090